One subsystem of 2702.457 (emmamglass/bacterialvaginosis_interactions), a genome-scale metabolic model of Gardnerella vaginalis: 7 reactions and 4 genes.
The model file names no subsystems; reactions are grouped by the subsystem or pathway that their identifiers have in BiGG, VMH, KEGG or MetaCyc, so a group may be only a fragment of its pathway.
Identifiers like bbay:A4V04_08065 are KEGG genes, often of other species, which seem to stand in for this genome's matching genes.

- Pretyrosine + H+ → L-Phenylalanine + H2O + CO2 in the cytosol. L-Arogenate hydro-lyase (decarboxylating) (EC 4.2.1.51, 4.2.1.91), encoded by bbay:A4V04_08065.
- Prephenate + H+ → Phenylpyruvate + H2O + CO2 in the cytosol. Prephenate Dehydratase (EC 4.2.1.51, 4.2.1.91), encoded by bbay:A4V04_08065.
- 3-phosphoshikimate + Phosphoenolpyruvate → 5-O--1-Carboxyvinyl-3-phosphoshikimate + Phosphate in the cytosol. 3-Phosphoshikimate 1-Carboxyvinyltransferase (EC 2.5.1.19), encoded by gva:HMPREF0424_0622.
- Shikimate + NADP ⇌ 3-Dehydroshikimate + NADPH + H+ in the cytosol. Shikimate 5-Dehydrogenase (EC 1.1.1.25, 1.1.1.282), encoded by gva:HMPREF0424_0911.
- Anthranilate + PRPP → N-5-phosphoribosyl-anthranilate + PPi + H+ in the cytosol. ANPRT (EC 2.4.2.18), encoded by daa:AKL17_1428.
- N-5-phosphoribosyl-anthranilate ⇌ 1-(2-carboxyphenylamino)-1-deoxyribulose 5-phosphate in the cytosol. N-(5-Phospho-beta-D-ribosyl)anthranilate ketol-isomerase (EC 5.3.1.24), no gene assigned.
- 1-(2-carboxyphenylamino)-1-deoxyribulose 5-phosphate + H+ → Indoleglycerol phosphate + H2O + CO2 in the cytosol. 1-(2-Carboxyphenylamino)-1-Deoxy-D-Ribulose-5-Phosphate Carboxy-Lyase(Cyclizing) (EC 4.1.1.48), no gene assigned.

Genes: bbay:A4V04_08065, gva:HMPREF0424_0622, gva:HMPREF0424_0911, daa:AKL17_1428

Subsystem: Phenylalanine, tyrosine and tryptophan biosynthesis